Pathway: Biosynthesis of various plant secondary metabolites - Arthrobacter sp. EM1
KEGG pathway arte00999
Organism: Arthrobacter sp. EM1 (Prokaryotes > Bacteria > Actinomycetota > Arthrobacter)
The steps and any description are KEGG's general ones. This genome's genes are matched to them by orthology.
Only part of this genome's gene assignments is listed here.
Class: Metabolism > Biosynthesis of other secondary metabolites

Reactions
* L-Methionine => S-Adenosyl-L-methionine. Orthophosphate + Diphosphate + S-Adenosyl-L-methionine <=> ATP + L-Methionine + H2O (R00177, EC 2.5.1.6). Catalysed by S-adenosylmethionine synthetase: metK (QI450_08675).
